RNA polymerase - Buchnera aphidicola (Aphis glycines)
KEGG pathway baph03020
Organism: Buchnera aphidicola (Aphis glycines) (Prokaryotes > Bacteria > Enterobacteria > Buchnera)
Genes are placed on KEGG's reference pathway by orthology. The organism may not use every step.
Class: Genetic Information Processing > Transcription

## Genes
- rpoB (IX46_00180): DNA-directed RNA polymerase subunit beta [K03043; EC 2.7.7.6]
- IX46_00175: DNA-directed RNA polymerase subunit beta' [K03046; EC 2.7.7.6]
- IX46_02575: DNA-directed RNA polymerase subunit alpha [K03040; EC 2.7.7.6]
